One subsystem of Path2Models BMID000000140510, a genome-scale metabolic model of Sulfobacillus acidophilus (strain TPY): 1 reaction and 1 gene.
The model assigns no subsystems; reactions are grouped by the KEGG pathway of their KEGG reaction, so a group may be only a fragment of its pathway. Arrows are two-way because the pipeline did not curate directions.

- H(+) + CoA + N-acetyl demethylphosphinothricin <-> acetyl-CoA(4-) + demethyl-phosphinothricin in the intracellular. acetyl-CoA:demethylphosphinothricin N-acetyltransferase (EC 2.3.1.-), encoded by TPY_0086. KEGG R08871.

Subsystem: Phosphonate and phosphinate metabolism